SRR9222363.asm1 (Gibbons-Lab/2021_microbiome_course_data): Folate Metabolism
Organism: an organism or community that the file does not name
18 reactions and 22 genes.
The model file names no subsystems; reactions are grouped by the subsystem or pathway that their identifiers have in BiGG, VMH, KEGG or MetaCyc, so a group may be only a fragment of its pathway.

1. Alkaline phosphatase  Dihydroneopterin, EC 3.1.3.1
   2-Amino-4-hydroxy-6-(erythro-1,2,3-trihydroxypropyl)dihydropteridine triphosphate + 3 H2O → Dihydroneopterin + 2 H+ + 3 Phosphate  (cytosol)
   Genes: k141_144_38 or k141_144_71 or k141_84_106

2. Folate reductase, EC 1.5.1.3
   Folate + NADPH + H+ → 7,8-Dihydrofolate + NADP+  (cytosol)
   Genes: k141_86_17

3. Formimidoyltransferase cyclodeaminase reversible, EC 4.3.1.4
   5-Formiminotetrahydrofolate + 2 H+ → 5,10-Methenyltetrahydrofolate + Ammonium  (cytosol)
   Genes: k141_3_122

4. Methenyltetrahydrofolate cyclohydrolase, EC 1.5.1.15, 3.5.4.9
   H2O + 5,10-Methenyltetrahydrofolate ⇌ 10-Formyltetrahydrofolate + H+  (cytosol)
   Genes: k141_3_124 or k141_84_170 or k141_96_14

5. Formyltetrahydrofolate deformylase, EC 3.5.1.10
   10-Formyltetrahydrofolate + H2O → Formate + H+ + 5,6,7,8-Tetrahydrofolate  (cytosol)
   Genes: k141_25_11 or k141_84_132

6. Formate-tetrahydrofolate ligase, EC 6.3.4.3
   ATP + Formate + 5,6,7,8-Tetrahydrofolate → 10-Formyltetrahydrofolate + ADP + Phosphate  (cytosol)
   Genes: k141_84_170 or k141_96_14

7. Glycine Cleavage System, EC 1.4.4.2, 1.8.1.4, 2.1.2.10
   Glycine + NAD+ + 5,6,7,8-Tetrahydrofolate → CO2 + 5,10-Methylenetetrahydrofolate + NADH + Ammonium  (cytosol)
   Genes: k141_8_115 or (k141_144_233 and k141_173_61 and k141_81_134) or (k141_144_233 and k141_173_61 and k141_81_134 and k141_8_115) or (k141_173_61 and k141_25_122 and k141_81_134 and k141_8_115)

8. Methylenetetrahydrofolate dehydrogenase (NADP), EC 1.5.1.5
   5,10-Methylenetetrahydrofolate + NADP+ ⇌ 5,10-Methenyltetrahydrofolate + NADPH  (cytosol)
   Genes: k141_84_170 or k141_96_14

9. Methenyltetrahydrofolate cyclohydrolase, EC 1.5.1.15, 3.5.4.9
   H2O + 5,10-Methenyltetrahydrofolate → 10-Formyltetrahydrofolate + H+  (cytosol)
   Genes: k141_96_14

10. Tetrahydrofolate aminomethyltransferase, EC 2.1.2.10
   H2O + 5,10-Methenyltetrahydrofolate → 5-Formyltetrahydrofolate + H+  (cytosol)
   Genes: k141_81_134 or k141_8_12

11. Aminomethyltransferase, EC 2.1.2.10
   5-Formyltetrahydrofolate + H+ → H2O + 5,10-Methenyltetrahydrofolate  (cytosol)
   Genes: k141_81_134

12. 5 formethyltetrahydrofolate cyclo ligase, EC 6.3.3.2
   5-Formyltetrahydrofolate + ATP → ADP + 5,10-Methenyltetrahydrofolate + Phosphate  (cytosol)
   Genes: k141_164_187

13. 5-Formyltetrahydrofolate, EC 2.1.2.5
   5-Formyltetrahydrofolate + L-Glutamate → N-Formyl-L-glutamate + 5,6,7,8-Tetrahydrofolate  (cytosol)
   Genes: k141_3_122

14. Methylenetetrahydrofolate dehydrogenase  NAD, EC 1.5.1.15
   5,10-Methylenetetrahydrofolate + NAD+ → 5,10-Methenyltetrahydrofolate + NADH  (cytosol)
   Genes: k141_96_14

15. 5 10 methylenetetrahydrofolatereductase  NADPH, EC 1.5.1.20
   2 H+ + 5,10-Methylenetetrahydrofolate + NADPH → 5-Methyltetrahydrofolate + NADP+  (cytosol)
   Genes: k141_84_98

16. Glycolaldehyde dehydrogenase, EC 1.2.1.21
   Glycolaldehyde + H2O + NAD+ → Glycolate + 2 H+ + NADH  (cytosol)
   Genes: k141_89_200

17. 2-amino-4-hydroxy-6-hydroxymethyldihydropteridine diphosphokinase
   2 Amino 4 hydroxy 6 hydroxymethyl 7 8 dihydropteridine + ATP → 2 Amino 4 hydroxy 6 hydroxymethyl 7 8 dihydropteridine diphosphate + AMP + H+  (cytosol)
   Genes: k141_67_16 or k141_80_300

18. Dihydropteroate synthase, EC 2.5.1.15
   2 Amino 4 hydroxy 6 hydroxymethyl 7 8 dihydropteridine diphosphate + 4-Aminobenzoate → Dihydropteroate + Diphosphate  (cytosol)
   Genes: k141_139_83

Genes: k141_144_38, k141_144_71, k141_84_106, k141_139_83, k141_86_17, k141_81_134, k141_3_122, k141_164_187, k141_25_11, k141_84_132, k141_84_170, k141_96_14, k141_89_200, k141_8_115, k141_144_233, k141_173_61, k141_25_122, k141_67_16, k141_80_300, k141_3_124, k141_84_98, k141_8_12